One subsystem of AGORA2 Staphylococcus epidermidis NIHLM067, a genome-scale metabolic model of Staphylococcus epidermidis NIHLM067, version 2.01: 7 reactions and 16 genes.

1. (2E,6E)-farnesyl-diphosphate diphosphate-lyase(alpha-farnesene-forming)
   Farnesyl diphosphate <-> alpha-Farnesene + Diphosphate  (cytosol)
   Genes: HMPREF9991_RS07680 or aroC [WP_001831020.1]

2. Hydroxymethylglutaryl CoA reductase (ir), EC 1.1.1.88
   2 H+ + Hydroxymethylglutaryl-CoA + 2 NADH -> CoA + (R)-mevalonate + 2 NAD+  (cytosol)
   Genes: HMPREF9991_RS00845
   MetaNetX MNXR14942

3. Mevalonate Kinase (ATP) Cytosol
   ATP + (R)-mevalonate -> (R)-5-phosphonatomevalonate(3-) + ADP + H+  (cytosol)
   Genes: (mvk [WP_001832069.1] or HMPREF9991_RS10710) or (HMPREF9991_RS03595 or WP_002468351.1)
   MetaNetX MNXR3507

4. Phosphomevalonate Kinase, Cytosol
   (R)-5-phosphonatomevalonate(3-) + ATP -> (R)-5-Diphosphomevalonate + ADP  (cytosol)
   Genes: HMPREF9991_RS10720 or EQW00_RS10825 [WP_001832075.1]
   MetaNetX MNXR69766

5. Diphosphomevalonate Decarboxylase, Cytosol
   (R)-5-Diphosphomevalonate + ATP -> ADP + CO2 + Isopentenyl diphosphate + phosphate  (cytosol)
   Genes: (HMPREF9991_RS10715 or mvaD [WP_001832151.1]) or WP_002468824.1
   MetaNetX MNXR68753

6. Isopentenyl-Diphosphate D-Isomerase, EC 5.3.3.2
   Isopentenyl diphosphate <-> Dimethylallyl diphosphate  (cytosol)
   Genes: HMPREF9991_RS10420 or HMPREF9991_RS00700
   Rhea 23287; KEGG R01123; MetaNetX MNXR100796

7. Hydroxymethylglutaryl CoA synthase, EC 2.3.3.10
   CoA + H+ + Hydroxymethylglutaryl-CoA <-> Acetoacetyl-CoA + Acetyl-CoA + H2O  (cytosol)
   Genes: HMPREF9991_RS00840 or WP_002456031.1
   MetaNetX MNXR100660

Genes: HMPREF9991_RS10715, mvaD, WP_002468824.1, HMPREF9991_RS07680, aroC, HMPREF9991_RS00845, HMPREF9991_RS00840, WP_002456031.1, HMPREF9991_RS10420, HMPREF9991_RS00700, mvk, HMPREF9991_RS10710, HMPREF9991_RS03595, WP_002468351.1, HMPREF9991_RS10720, EQW00_RS10825

Subsystem: Squalene and cholesterol synthesis